AGORA2 Streptococcus agalactiae GB00601: Tyrosine metabolism
Organism: Streptococcus agalactiae GB00601
4 reactions and 8 genes.

- 3,4-Dihydroxymandelaldehyde + proton + Nicotinamide adenine dinucleotide - reduced ⇌ 3,4-Dihydroxyphenylethyleneglycol + Nicotinamide adenine dinucleotide in the cytosol. 3, 4-Dihydroxyphenylethyleneglycol:NAD+ Oxidoreductase (EC 1.1.1.1), encoded by SAG0332_RS116030 or SAG0332_RS116025 or QOR44_RS07990. Rhea 31150; KEGG R04880; MetaNetX MNXR94833.
- Nicotinamide adenine dinucleotide phosphate + Prephenate → 3-(4-hydroxyphenyl)pyruvate + Carbon dioxide + Nicotinamide adenine dinucleotide phosphate - reduced in the cytosol. PrephenateNADP+ oxidoreductase(decarboxylating) (EC 1.3.1.13), encoded by WP_000774716.1. MetaNetX MNXR4403.
- 2-Oxoglutarate + L-tyrosine ⇌ 3-(4-hydroxyphenyl)pyruvate + L-glutamate in the cytosol. Tyrosine Transaminase (EC 2.6.1.1, 2.6.1.5, 2.6.1.57, 2.6.1.9), encoded by 1154923.3.769_21.peg or 1154923.3.975_18.peg. KEGG R00734; MetaNetX MNXR105000.
- ATP + proton + Protein tyrosine ⇌ Protein Tyrosine Phosphate + ADP in the cytosol. ATP:[protein]-L-tyrosine O-phosphotransferase (receptor-type), encoded by WP_000002567.1 or WP_001215127.1.